A KEGG organism pathway
Organism: Pseudomonas ogarae F113 (Prokaryotes > Bacteria > other Gammaproteobacteria > Pseudomonas)
Projected from a reference pathway through KEGG orthologs, so not all of it need apply to this organism.

## Reaction sequence 1
(1) L-Glutamate => N-Acetyl-L-glutamate. Acetyl-CoA + L-Glutamate <=> CoA + N-Acetyl-L-glutamate (R00259, EC 2.3.1.1). Catalysed by glutamate N-acetyltransferase / amino-acid N-acetyltransferase: argJ (PSF113_4635); amino-acid N-acetyltransferase: PSF113_5645.
(2) N-Acetyl-L-glutamate => N-Acetyl-L-glutamate 5-phosphate. ATP + N-Acetyl-L-glutamate <=> ADP + N-Acetyl-L-glutamate 5-phosphate (R02649, EC 2.7.2.8). Catalysed by acetylglutamate kinase: argB (PSF113_5763).
(3) N-Acetyl-L-glutamate 5-phosphate => N-Acetyl-L-glutamate 5-semialdehyde. N-Acetyl-L-glutamate 5-semialdehyde + Orthophosphate + NADP+ <=> N-Acetyl-L-glutamate 5-phosphate + NADPH + H+ (R03443, EC 1.2.1.38). Catalysed by N-acetyl-gamma-glutamyl-phosphate reductase: PSF113_3141, argC (PSF113_5326).
(4) N-Acetyl-L-glutamate 5-semialdehyde => N-Acetylornithine. N-Acetylornithine + 2-Oxoglutarate <=> N-Acetyl-L-glutamate 5-semialdehyde + L-Glutamate (R02283, EC 2.6.1.11). Catalysed by acetylornithine/N-succinyldiaminopimelate aminotransferase: PSF113_4825.
(5) N-Acetylornithine => L-Ornithine. N-Acetylornithine + H2O <=> Acetate + L-Ornithine (R00669, EC 3.5.1.16). Catalysed by acetylornithine deacetylase: PSF113_2245, PSF113_2905, PSF113_3813, argE (PSF113_5646). Alternatively: N-Acetylornithine + L-Glutamate <=> L-Ornithine + N-Acetyl-L-glutamate (R02282, EC 2.3.1.35). Catalysed by glutamate N-acetyltransferase / amino-acid N-acetyltransferase: argJ.

## Reaction sequence 2
(1) Carbamoyl phosphate + L-Ornithine => L-Citrulline. Carbamoyl phosphate + L-Ornithine <=> Orthophosphate + L-Citrulline (R01398, EC 2.1.3.3). Catalysed by ornithine carbamoyltransferase: arcB (PSF113_1267), PSF113_4573.
(2) L-Citrulline + L-Aspartate => N-(L-Arginino)succinate. ATP + L-Citrulline + L-Aspartate <=> AMP + Diphosphate + N-(L-Arginino)succinate (R01954, EC 6.3.4.5). Catalysed by argininosuccinate synthase: argG (PSF113_4563).
(3) N-(L-Arginino)succinate => L-Arginine + Fumarate. N-(L-Arginino)succinate <=> Fumarate + L-Arginine (R01086, EC 4.3.2.1). Catalysed by argininosuccinate lyase: PSF113_3520, argH (PSF113_5708).

## Reaction sequence 3 (genes listed for only part of it)
(1) Ammonia => L-Glutamine. ATP + L-Glutamate + Ammonia <=> ADP + Orthophosphate + L-Glutamine (R00253, EC 6.3.1.2). Catalysed by glutamine synthetase: glnA (PSF113_0364), PSF113_1442, PSF113_3532, PSF113_3870, PSF113_4462, spuB (PSF113_5625), spuI (PSF113_5627).
(2) L-Glutamine => Carbamoyl phosphate. 2 ATP + L-Glutamine + HCO3- + H2O <=> 2 ADP + Orthophosphate + L-Glutamate + Carbamoyl phosphate (R00575, EC 6.3.5.5). Catalysed by carbamoyl-phosphate synthase large subunit: carB (PSF113_0857); carbamoyl-phosphate synthase small subunit: carA (PSF113_0856).
(3) Carbamoyl phosphate => L-Citrulline. Reaction R01398 (arcB, PSF113_4573), as in step 1 of reaction sequence 2.
(4) L-Citrulline => N-(L-Arginino)succinate. Reaction R01954 (argG), as in step 2 of reaction sequence 2.
(5) N-(L-Arginino)succinate => L-Arginine. Reaction R01086 (PSF113_3520, argH), as in step 3 of reaction sequence 2.
(6) L-Arginine => CO2 + Ammonia. Reaction R13308. No gene is listed for this step.

## Further reactions
* N-Acetyl-L-citrulline => L-Citrulline. N-Acetyl-L-citrulline + H2O <=> Acetate + L-Citrulline (R09107, EC 3.5.1.16). Catalysed by acetylornithine deacetylase: PSF113_2245, PSF113_2905, PSF113_3813, argE.
* L-Glutamate <=> Ammonia. L-Glutamate + NAD+ + H2O <=> 2-Oxoglutarate + Ammonia + NADH + H+ (R00243, EC 1.4.1.2). Catalysed by glutamate dehydrogenase: gdhB (PSF113_3681).
* Ammonia <=> Carbamoyl phosphate. ATP + Ammonia + HCO3- <=> ADP + Carbamoyl phosphate + H2O (R00150, EC 2.7.2.2). Catalysed by carbamate kinase: PSF113_1266.
* L-Arginine <=> L-Citrulline. L-Arginine + H2O <=> L-Citrulline + Ammonia (R00552, EC 3.5.3.6). Catalysed by arginine deiminase: PSF113_1268.
* L-Glutamine => Ammonia. L-Glutamine + H2O <=> L-Glutamate + Ammonia (R00256, EC 3.5.1.2, 6.3.5.5). Catalysed by glutaminase: PSF113_3216; carbamoyl-phosphate synthase large subunit: carB; carbamoyl-phosphate synthase small subunit: carA.
* Urea <=> Urea-1-carboxylate. ATP + Urea + HCO3- <=> ADP + Orthophosphate + Urea-1-carboxylate (R00774, EC 6.3.4.6). Catalysed by urea/guanidine carboxylase: uahA (PSF113_1393).
* Urea-1-carboxylate => CO2. Urea-1-carboxylate + H2O <=> 2 CO2 + 2 Ammonia (R00005, EC 3.5.1.54). Catalysed by allophanate hydrolase: PSF113_1392.
* Urea => Ammonia + HCO3-. Urea + 2 H2O <=> HCO3- + 2 Ammonia (R13420, EC 3.5.1.5). Catalysed by urease subunit alpha: ureC (PSF113_0617); urease subunit beta: PSF113_0618; urease subunit gamma: ureG2 (PSF113_0621).
* 2-Oxoglutarate => L-Glutamate. L-Alanine + 2-Oxoglutarate <=> Pyruvate + L-Glutamate (R00258, EC 2.6.1.2). Catalysed by alanine-synthesizing transaminase: PSF113_1710.
* 2-Oxoglutarate => L-Glutamate. L-Aspartate + 2-Oxoglutarate <=> Oxaloacetate + L-Glutamate (R00355, EC 2.6.1.1). Catalysed by aspartate aminotransferase: PSF113_1527.

Name of this pathway: Arginine biosynthesis - Pseudomonas ogarae F113
KEGG pathway pfe00220
Class: Metabolism > Amino acid metabolism

## Modules complete in this genome
* Ornithine biosynthesis, glutamate => ornithine (M00028)
* Arginine biosynthesis, ornithine => arginine (M00844)
